# Degradation of aromatic compounds - Lactobacillus delbrueckii subsp. bulgaricus ND02
KEGG pathway lde01220
Organism: Lactobacillus delbrueckii subsp. bulgaricus ND02 (Prokaryotes > Bacteria > Bacilli > Lactobacillus)
Projected from a reference pathway through KEGG orthologs, so not all of it need apply to this organism.
Class: Pathway map

Microorganisms are known to be capable of degrading diverse chemical substances including man-made chemicals in the environment that are mostly aromatic compounds. This diagram illustrates combination patterns of reaction modules for biodegradation of aromatic compounds, consisting of three main types of ring dihydroxylation modules, followed by meta- or ortho-cleavage modules, together with an optional preprocessing module for converting methyl group to carboxyl group on the aromatic ring.

## Reactions
  2-Hydroxymuconate <=> gamma-Oxalocrotonate (R03966, EC 5.3.2.6). Catalysed by 4-oxalocrotonate tautomerase: LDBND_0034.
  Acetaldehyde => Acetyl-CoA. Acetaldehyde + CoA + NAD+ <=> Acetyl-CoA + NADH + H+ (R00228, EC 1.2.1.10). Catalysed by acetaldehyde dehydrogenase / alcohol dehydrogenase: LDBND_0837, LDBND_1598.
  2-Hydroxy-5-methyl-cis,cis-muconate <=> 2-Oxo-5-methyl-cis-muconate (R05389, EC 5.3.2.6). Catalysed by 4-oxalocrotonate tautomerase: LDBND_0034.
  2-Carboxy-2,5-dihydro-5-oxofuran-2-acetate => 2-Oxo-2,3-dihydrofuran-5-acetate. 2-Carboxy-2,5-dihydro-5-oxofuran-2-acetate <=> 2-Oxo-2,3-dihydrofuran-5-acetate + CO2 (R03470, EC 4.1.1.44). Catalysed by 4-carboxymuconolactone decarboxylase: LDBND_1080.
  1-Hydroxymethylnaphthalene => 1-Naphthaldehyde. 1-Hydroxymethylnaphthalene + NAD+ <=> 1-Naphthaldehyde + NADH + H+ (R06917, EC 1.1.1.1). Catalysed by acetaldehyde dehydrogenase / alcohol dehydrogenase: LDBND_0837, LDBND_1598.
  (2-Naphthyl)methanol => 2-Naphthaldehyde. (2-Naphthyl)methanol + NAD+ <=> 2-Naphthaldehyde + NADH + H+ (R06927, EC 1.1.1.1). Catalysed by acetaldehyde dehydrogenase / alcohol dehydrogenase: LDBND_0837, LDBND_1598.
